Folate metabolism in Staphylococcus aureus M0978
Subsystem of AGORA2 Staphylococcus aureus M0978, a genome-scale metabolic model of Staphylococcus aureus M0978, version 2.01. It holds 24 reactions and 18 genes.

1. 4-amino-4-deoxychorismate synthase (ADCS), EC 2.6.1.85
   chorismate + L-glutamine => 4-amino-4-deoxychorismate + L-glutamate  (cytosol)
   Genes: 1169257.3.240_21.peg or 1169257.3.241_22.peg

2. 4-aminobenzoate synthase (ADCL), EC 4.1.3.38
   4-amino-4-deoxychorismate => 4-Aminobenzoate + proton + Pyruvate  (cytosol)
   Genes: 1169257.3.241_22.peg or 1169257.3.242.peg

3. dihydropteroate synthase (DHPS), EC 2.5.1.15
   2-Amino-4-hydroxy-6-hydroxymethyl-7,8-dihydropteridine + 4-Aminobenzoate => Dihydropteroate + Water  (cytosol)
   Genes: WUO_RS04245

4. dihydrofolate synthase (DHFS), EC 6.3.2.12
   ATP + Dihydropteroate + L-glutamate => ADP + 7,8-Dihydrofolate + proton + hydrogenphosphate  (cytosol)
   Genes: 1169257.3.1282_11_19.peg

5. dihydrofolate reductase (DHFOR2), EC 1.5.1.3
   7,8-Dihydrofolate + Nicotinamide adenine dinucleotide phosphate <=> Folate + Nicotinamide adenine dinucleotide phosphate - reduced  (cytosol)
   Genes: WUO_RS08980

6. Dihydrofolate Reductase (DHFR), EC 1.5.1.3
   7,8-Dihydrofolate + proton + Nicotinamide adenine dinucleotide phosphate - reduced <=> Nicotinamide adenine dinucleotide phosphate + 5,6,7,8-Tetrahydrofolate  (cytosol)
   Genes: 1169257.3.983_12.peg

7. TetrahydrofolateL-glutamate gamma-ligase (ADP-forming) (FPGS_tm), EC 6.3.2.17
   ATP + L-glutamate + 5,6,7,8-Tetrahydrofolate => ADP + proton + hydrogenphosphate + Tetrahydrofolyl-[Glu](2)  (cytosol)
   Genes: 1169257.3.1282_11_19.peg

8. Formate-Tetrahydrofolate Ligase (FTHFL), EC 6.3.2.17
   ATP + Formate + 5,6,7,8-Tetrahydrofolate => 10-Formyltetrahydrofolate + ADP + hydrogenphosphate  (cytosol)
   Genes: WUO_RS10775

9. Folylpolyglutamate Synthetase (10Fthf) (FPGS7), EC 6.3.2.17
   10-Formyltetrahydrofolate + ATP + 4 L-glutamate => 10-formyltetrahydrofolate-[Glu](5) + ADP + 3 Water + proton + hydrogenphosphate  (cytosol)
   Genes: WUO_RS10440 and WUO_RS10440

10. Methenyltetrahydrofolate Cyclohydrolase (MTHFC), EC 3.5.4.9
   Water + 5,10-Methenyltetrahydrofolate <=> 10-Formyltetrahydrofolate + proton  (cytosol)
   Genes: WUO_RS10775 or (WUO_RS07115 and WUO_RS07115)

11. dihydropteroate synthase (FOLD3), EC 2.5.1.15
   2-Amino-4-hydroxy-6-hydroxymethyl-7,8-dihydropteridine diphosphate + 4-Aminobenzoate => Dihydropteroate + Diphosphate  (cytosol)
   Genes: 1169257.3.41.peg

12. alkaline phosphatase (Dihydroneopterin) (AKP1), EC 3.1.3.1
   7,8-dihydroneopterin 3-triphosphate(4-) + 3 Water => Dihydroneopterin + 2 proton + 3 hydrogenphosphate  (cytosol)
   Genes: WUO_RS15245

13. dihydroneopterin aldolase (DHNPA), EC 4.1.2.25
   Dihydroneopterin => 2-Amino-4-hydroxy-6-hydroxymethyl-7,8-dihydropteridine + glycolaldehyde  (cytosol)
   Genes: 1169257.3.42_7.peg

14. 2-amino-4-hydroxy-6-hydroxymethyldihydropteridine diphosphokinase (HPPK), EC 2.7.6.3
   2-Amino-4-hydroxy-6-hydroxymethyl-7,8-dihydropteridine + ATP => 2-Amino-4-hydroxy-6-hydroxymethyl-7,8-dihydropteridine diphosphate + AMP + proton  (cytosol)
   Genes: 1169257.3.43.peg

15. Meso-diaminopimelate D-dehydrogenase (DAPMDH), EC 1.4.1.16
   meso-2,6-Diaminoheptanedioate + Water + Nicotinamide adenine dinucleotide phosphate <=> proton + L-2-Amino-6-oxopimelate + Nicotinamide adenine dinucleotide phosphate - reduced + Ammonium  (cytosol)
   Genes: 1169257.3.958.peg

16. Dihydroneopterin triphosphate pyrophosphatase (DNTPPA), EC 3.6.1.-
   7,8-dihydroneopterin 3-triphosphate(4-) + Water => Dihydroneopterin monophosphate + proton + Diphosphate  (cytosol)

17. Dihydroneopterin monophosphate dephosphorylase (DNMPPA), EC 3.6.1.-
   Dihydroneopterin monophosphate + Water => Dihydroneopterin + hydrogenphosphate  (cytosol)

18. 5-Formethyltetrahydrofolate Cyclo-Ligase (FTHFCL), EC 6.3.3.2
   5-formyltetrahydrofolate(2-) + ATP => ADP + 5,10-Methenyltetrahydrofolate + hydrogenphosphate  (cytosol)
   Genes: WUO_RS09890

19. Methylenetetrahydrofolate Dehydrogenase (NADP) (MTHFD), EC 1.5.1.5
   5,10-Methylenetetrahydrofolate + Nicotinamide adenine dinucleotide phosphate <=> 5,10-Methenyltetrahydrofolate + Nicotinamide adenine dinucleotide phosphate - reduced  (cytosol)
   Genes: WUO_RS07115 and WUO_RS07115

20. methylenetetrahydrofolate reductase NADPH2 (METFR), EC 1.5.1.20
   5-Methyltetrahydrofolate + Nicotinamide adenine dinucleotide phosphate <=> 2 proton + 5,10-Methylenetetrahydrofolate + Nicotinamide adenine dinucleotide phosphate - reduced  (cytosol)
   Genes: WUO_RS17130

21. GTP 7, 8-8, 9-Dihydrolase (r0120), EC 3.5.4.16
   GTP + Water => Formamidopyrimidine nucleoside triphosphate  (cytosol)
   Genes: WUO_RS04565

22. Formamidopyrimidine Nucleoside Triphosphate 7, 8-8, 9-Dihydrolase (r0775), EC 3.5.4.16
   Formamidopyrimidine nucleoside triphosphate + Water => 2,5-Diaminopyrimidine nucleoside triphosphate + Formate + proton  (cytosol)
   Genes: WUO_RS04565

23. GTP 7, 8-8, 9-Dihydrolase (r0777), EC 3.5.4.16
   2,5-Diaminopyrimidine nucleoside triphosphate => 2,5-Diamino-6-(5-triphosphoryl-3,4-trihydroxy-2-oxopentyl)- amino-4-oxopyrimidine  (cytosol)
   Genes: WUO_RS04565

24. 2-Amino-4-Hydroxy-6- (Erythro-1, 2, 3-Trihydroxypropyl) Dihydropteridine Triphosphate 7, 8-8, 9-Dihydrolase (r0708), EC 3.5.4.16
   7,8-dihydroneopterin 3-triphosphate(4-) + Water => 2,5-Diamino-6-(5-triphosphoryl-3,4-trihydroxy-2-oxopentyl)- amino-4-oxopyrimidine  (cytosol)
   Genes: WUO_RS04565